Glycolysis / Gluconeogenesis in Paramagnetospirillum magneticum
Subsystem of Magnetospirillum_magneticum_AMB (FreilichLab/Supplementary_methanogenesis), a genome-scale metabolic model of Paramagnetospirillum magneticum. It holds 19 reactions and 24 genes.
The model file names no subsystems; reactions are grouped by the subsystem or pathway that their identifiers have in BiGG, VMH, KEGG or MetaCyc, so a group may be only a fragment of its pathway.

1. acetyl-CoA:enzyme N6-(dihydrolipoyl)lysine S-acetyltransferase, EC 2.3.1.12
   Dihydrolipoamide + Acetyl-CoA <=> S-Acetyldihydrolipoamide + CoA  (cytosol_0)
   Genes: fig_6666666_883286_peg_2468

2. 2-(alpha-Hydroxyethyl)thiamine diphosphate:lipoamide, EC 1.2.4.1
   Lipoamide + 2-Hydroxyethyl-ThPP <=> S-Acetyldihydrolipoamide + TPP  (cytosol_0)
   Genes: fig_6666666_883286_peg_2467 and fig_6666666_883286_peg_2466

3. pyruvate thiamin diphosphate acetaldehydetransferase decarboxylating, EC 1.2.4.1, 2.2.1.6, 4.1.1.1
   Pyruvate + H+ + TPP => CO2 + 2-Hydroxyethyl-ThPP  (cytosol_0)
   Genes: fig_6666666_883286_peg_2467 or fig_6666666_883286_peg_3719 or fig_6666666_883286_peg_3720 or fig_6666666_883286_peg_2466

4. 2-Phospho-D-glycerate 2,3-phosphomutase, EC 5.4.2.1, 5.4.2.11, 5.4.2.12
   2-Phospho-D-glycerate <=> 3-Phosphoglycerate  (cytosol_0)
   Genes: fig_6666666_883286_peg_313 or fig_6666666_883286_peg_1603

5. ATP:3-phospho-D-glycerate 1-phosphotransferase, EC 2.7.2.3
   ATP + 3-Phosphoglycerate <=> ADP + 1,3-Bisphospho-D-glycerate  (cytosol_0)
   Genes: fig_6666666_883286_peg_547

6. D-Glyceraldehyde-3-phosphate:NAD+ oxidoreductase(phosphorylating), EC 1.2.1.12, 1.2.1.59
   Glyceraldehyde3-phosphate + Phosphate + NAD <=> NADH + H+ + 1,3-Bisphospho-D-glycerate  (cytosol_0)
   Genes: fig_6666666_883286_peg_546

7. D-Glyceraldehyde-3-phosphate:NADP+ oxidoreductase(phosphorylating), EC 1.2.1.13, 1.2.1.59
   NADPH + H+ + 1,3-Bisphospho-D-glycerate => Glyceraldehyde3-phosphate + NADP + Phosphate  (cytosol_0)
   Genes: fig_6666666_883286_peg_865 or fig_6666666_883286_peg_1393

8. D glyceraldehyde 3 phosphate aldose ketose isomerase, EC 5.3.1.1
   Glyceraldehyde3-phosphate <=> Glycerone-phosphate  (cytosol_0)
   Genes: fig_6666666_883286_peg_1920

9. 3 phospho D glycerate 1 2 phosphomutase, EC 5.4.2.1, 5.4.2.4
   1,3-Bisphospho-D-glycerate <=> H+ + DPG  (cytosol_0)
   Genes: fig_6666666_883286_peg_616

10. (S)-Lactate:NAD+ oxidoreductase, EC 1.1.1.27
   L-Lactate + NAD <=> Pyruvate + NADH + H+  (cytosol_0)
   Genes: fig_6666666_883286_peg_4695

11. ATP pyruvate 2 O phosphotransferase, EC 2.7.1.40
   Pyruvate + ATP <=> ADP + H+ + Phosphoenolpyruvate  (cytosol_0)
   Genes: fig_6666666_883286_peg_1625 or fig_6666666_883286_peg_3353

12. ITP oxaloacetate carboxy lyase adding ITP phosphoenolpyruvate forming, EC 4.1.1.32
   Oxaloacetate + ITP <=> IDP + Phosphoenolpyruvate + CO2  (cytosol_0)
   Genes: fig_6666666_883286_peg_209

13. 2 phospho D glycerate hydro lyase phosphoenolpyruvate forming, EC 4.2.1.11
   2-Phospho-D-glycerate <=> Phosphoenolpyruvate + H2O  (cytosol_0)
   Genes: fig_6666666_883286_peg_1924

14. alpha-D-Glucose 1-phosphate 1,6-phosphomutase, EC 5.4.2.2, 5.4.2.5
   Glucose-1-phosphate <=> D-glucose-6-phosphate  (cytosol_0)
   Genes: fig_6666666_883286_peg_616 or fig_6666666_883286_peg_617

15. alpha-D-Glucose 6-phosphate ketol-isomerase, EC 5.1.3.15, 5.3.1.9
   D-glucose-6-phosphate <=> beta-D-Glucose 6-phosphate  (cytosol_0)
   Genes: fig_6666666_883286_peg_4653

16. beta-D-Glucose 6-phosphate ketol-isomerase, EC 5.3.1.9
   beta-D-Glucose 6-phosphate <=> D-fructose-6-phosphate  (cytosol_0)
   Genes: fig_6666666_883286_peg_4653

17. ATP beta D glucose 6 phosphotransferase, EC 2.7.1.1, 2.7.1.2
   beta-D-Glucose + ATP <=> ADP + H+ + beta-D-Glucose 6-phosphate  (cytosol_0)
   Genes: fig_6666666_883286_peg_2236

18. GTP oxaloacetate carboxy lyase adding GTPphosphoenolpyruvate forming, EC 4.1.1.32
   Oxaloacetate + GTP => GDP + Phosphoenolpyruvate + CO2  (cytosol_0)
   Genes: fig_6666666_883286_peg_836 or fig_6666666_883286_peg_209

19. Acetaldehyde:NAD+ oxidoreductase, EC 1.2.1.3, 1.2.1.5
   Acetaldehyde + H2O + NAD => Acetate + NADH + 2 H+  (cytosol_0)
   Genes: fig_6666666_883286_peg_2744 or fig_6666666_883286_peg_3809

Genes: fig_6666666_883286_peg_2468, fig_6666666_883286_peg_4653, fig_6666666_883286_peg_1920, fig_6666666_883286_peg_313, fig_6666666_883286_peg_1603, fig_6666666_883286_peg_4695, fig_6666666_883286_peg_546, fig_6666666_883286_peg_2467, fig_6666666_883286_peg_3719, fig_6666666_883286_peg_3720, fig_6666666_883286_peg_2466, fig_6666666_883286_peg_1625, fig_6666666_883286_peg_3353, fig_6666666_883286_peg_547, fig_6666666_883286_peg_209, fig_6666666_883286_peg_616, fig_6666666_883286_peg_617, fig_6666666_883286_peg_836, fig_6666666_883286_peg_1924, fig_6666666_883286_peg_865, fig_6666666_883286_peg_1393, fig_6666666_883286_peg_2744, fig_6666666_883286_peg_3809, fig_6666666_883286_peg_2236